KBase model GCF_000017005.1: Alternate Carbon Metabolism
Organism: Streptococcus gordonii str. Challis substr. CH1
7 reactions and 8 genes.
The model file names no subsystems; reactions are grouped by the subsystem or pathway that their identifiers have in BiGG, VMH, KEGG or MetaCyc, so a group may be only a fragment of its pathway.

1. Lactose galactohydrolase, EC 3.2.1.108, 3.2.1.23
   H2O + LACT <=> D-Glucose + Galactose  (cytosol)
   Genes: SGO_RS00205 and SGO_RS07290

2. Amylomaltase (maltohexaose), EC 2.4.1.25
   Maltose + Maltohexaose <=> D-Glucose + Maltoheptaose  (cytosol)
   Genes: SGO_RS00525

3. Maltodextrin phosphorylase (maltoheptaose)
   Phosphate + Maltoheptaose <=> Glucose-1-phosphate + Maltohexaose  (cytosol)
   Genes: SGO_RS00530

4. Maltodextrin phosphorylase (maltopentaose)
   Phosphate + Maltopentaose <=> Glucose-1-phosphate + Maltotetraose  (cytosol)
   Genes: SGO_RS00530

5. Maltodextrin phosphorylase (maltohexaose)
   Phosphate + Maltohexaose <=> Glucose-1-phosphate + Maltopentaose  (cytosol)
   Genes: SGO_RS00530

6. Acetyl-CoA:maltose O-acetyltransferase, EC 2.3.1.79
   Acetyl-CoA + Maltose => CoA + Acetyl-maltose  (cytosol)
   Genes: SGO_RS05890

7. Arbutin 6-phosphate glucohydrolase, EC 3.2.1.86
   H2O + Arbutin-6P <=> D-glucose-6-phosphate + Quinol  (cytosol)
   Genes: SGO_RS01465 and SGO_RS07750 and SGO_RS01405

Genes: SGO_RS00205, SGO_RS07290, SGO_RS00530, SGO_RS05890, SGO_RS01465, SGO_RS07750, SGO_RS01405, SGO_RS00525